Degradation of aromatic compounds - Arthrobacter caoxuetaonis
KEGG pathway acao01220
Organism: Arthrobacter caoxuetaonis (Prokaryotes > Bacteria > Actinomycetota > Arthrobacter)
Derived from the reference map by orthology, which does not show that the pathway is active here.
Class: Pathway map

Microorganisms are known to be capable of degrading diverse chemical substances including man-made chemicals in the environment that are mostly aromatic compounds. This diagram illustrates combination patterns of reaction modules for biodegradation of aromatic compounds, consisting of three main types of ring dihydroxylation modules, followed by meta- or ortho-cleavage modules, together with an optional preprocessing module for converting methyl group to carboxyl group on the aromatic ring.

## Xylene degradation, xylene => methylbenzoate (module M00537, partly present)
Step 1: p-Xylene => 4-Methylbenzyl alcohol. Reaction R05288. No gene is listed for this step.
Step 2: 4-Methylbenzyl alcohol => p-Tolualdehyde. 4-Methylbenzyl alcohol + NAD+ <=> p-Tolualdehyde + NADH + H+ (R05282, EC 1.1.1.90). Catalysed by aryl-alcohol dehydrogenase: NF551_00905.
Step 3: p-Tolualdehyde => Toluate. p-Tolualdehyde + NADP+ + H2O <=> Toluate + NADPH + H+ (R05289, EC 1.2.1.28). Catalysed by benzaldehyde dehydrogenase (NAD): NF551_02345, NF551_14795.
Step 4: New starting compound: o-Xylene => 2-Methylbenzyl alcohol. Reaction R05442. No gene is listed for this step.
Step 5: 2-Methylbenzyl alcohol => 2-Methylbenzaldehyde. 2-Methylbenzyl alcohol + NAD+ <=> 2-Methylbenzaldehyde + NADH + H+ (R05348, EC 1.1.1.90). Catalysed by aryl-alcohol dehydrogenase: NF551_00905.
Step 6: 2-Methylbenzaldehyde => o-Toluate. 2-Methylbenzaldehyde + NADP+ + H2O <=> o-Toluate + NADPH + H+ (R05663, EC 1.2.1.28). Catalysed by benzaldehyde dehydrogenase (NAD): NF551_02345, NF551_14795.
Step 7: New starting compound: m-Xylene => 3-Methylbenzyl alcohol. Reaction R05443. No gene is listed for this step.
Step 8: 3-Methylbenzyl alcohol => 3-Methylbenzaldehyde. 3-Methylbenzyl alcohol + NAD+ <=> 3-Methylbenzaldehyde + NADH + H+ (R05347, EC 1.1.1.90). Catalysed by aryl-alcohol dehydrogenase: NF551_00905.
Step 9: 3-Methylbenzaldehyde => m-Methylbenzoate. 3-Methylbenzaldehyde + NADP+ + H2O <=> m-Methylbenzoate + NADPH + H+ (R05664, EC 1.2.1.28). Catalysed by benzaldehyde dehydrogenase (NAD): NF551_02345, NF551_14795.

## Toluene degradation, toluene => benzoate (module M00538, partly present)
Step 1: Toluene => Benzyl alcohol. Reaction R02550. No gene is listed for this step.
Step 2: Benzyl alcohol => Benzaldehyde. Benzyl alcohol + NAD+ <=> Benzaldehyde + NADH + H+ (R01763, EC 1.1.1.90). Catalysed by aryl-alcohol dehydrogenase: NF551_00905.
Step 3: Benzaldehyde => Benzoate. Benzaldehyde + NAD+ + H2O <=> Benzoate + NADH + H+ (R01419, EC 1.2.1.28). Catalysed by benzaldehyde dehydrogenase (NAD): NF551_02345, NF551_14795.

## Further reactions
Catechol => 2-Hydroxymuconate semialdehyde. Catechol + Oxygen <=> 2-Hydroxymuconate semialdehyde (R00816, EC 1.13.11.2). Catalysed by catechol 2,3-dioxygenase: NF551_01615; catechol 2,3-dioxygenase: NF551_10290.
4-Methylcatechol => 2-Hydroxy-5-methyl-cis,cis-muconic semialdehyde. 4-Methylcatechol + Oxygen <=> 2-Hydroxy-5-methyl-cis,cis-muconic semialdehyde (R05295, EC 1.13.11.2). Catalysed by catechol 2,3-dioxygenase: NF551_01615; catechol 2,3-dioxygenase: NF551_10290.
trans-Cinnamate => cis-3-(3-Carboxyethenyl)-3,5-cyclohexadiene-1,2-diol. trans-Cinnamate + Oxygen + NADH + H+ <=> cis-3-(3-Carboxyethenyl)-3,5-cyclohexadiene-1,2-diol + NAD+ (R06783, EC 1.14.12.19). Catalysed by 3-phenylpropionate/trans-cinnamate dioxygenase ferredoxin reductase component: NF551_14465, NF551_15035; 3-phenylpropionate/trans-cinnamate dioxygenase ferredoxin component: NF551_14470.
2-Hydroxy-5-carboxymethylmuconate semialdehyde => 5-Carboxymethyl-2-hydroxymuconate. 2-Hydroxy-5-carboxymethylmuconate semialdehyde + NAD+ + H2O <=> 5-Carboxymethyl-2-hydroxymuconate + NADH + H+ (R04418, EC 1.2.1.60). Catalysed by 5-carboxymethyl-2-hydroxymuconic-semialdehyde dehydrogenase: hpaE (NF551_15430).
2-Oxo-2,3-dihydrofuran-5-acetate => 3-Oxoadipate. 2-Oxo-2,3-dihydrofuran-5-acetate + H2O <=> 3-Oxoadipate (R02991, EC 3.1.1.24). Catalysed by 3-oxoadipate enol-lactonase / 4-carboxymuconolactone decarboxylase: pcaC (NF551_12845), NF551_12850.
3,4-Dihydroxybenzoate => 3-Carboxy-cis,cis-muconate. 3,4-Dihydroxybenzoate + Oxygen <=> 3-Carboxy-cis,cis-muconate (R01631, EC 1.13.11.3). Catalysed by protocatechuate 3,4-dioxygenase, alpha subunit: pcaG (NF551_12860); protocatechuate 3,4-dioxygenase, beta subunit: pcaH (NF551_12865).
3-Carboxy-cis,cis-muconate => 2-Carboxy-2,5-dihydro-5-oxofuran-2-acetate. 2-Carboxy-2,5-dihydro-5-oxofuran-2-acetate <=> 3-Carboxy-cis,cis-muconate (R03307, EC 5.5.1.2). Catalysed by 3-carboxy-cis,cis-muconate cycloisomerase: NF551_12855.
2-Carboxy-2,5-dihydro-5-oxofuran-2-acetate => 2-Oxo-2,3-dihydrofuran-5-acetate. 2-Carboxy-2,5-dihydro-5-oxofuran-2-acetate <=> 2-Oxo-2,3-dihydrofuran-5-acetate + CO2 (R03470, EC 4.1.1.44). Catalysed by 3-oxoadipate enol-lactonase / 4-carboxymuconolactone decarboxylase: pcaC, NF551_12850.
4-Hydroxybenzoate => 3,4-Dihydroxybenzoate. 4-Hydroxybenzoate + Oxygen + NADPH + H+ <=> 3,4-Dihydroxybenzoate + NADP+ + H2O (R01298, EC 1.14.13.2). Catalysed by p-hydroxybenzoate 3-monooxygenase: NF551_12870.
2,3-Dihydroxytoluene => 2-Hydroxy-6-keto-2,4-heptadienoate. 2,3-Dihydroxytoluene + Oxygen <=> 2-Hydroxy-6-keto-2,4-heptadienoate (R04089, EC 1.13.11.2). Catalysed by catechol 2,3-dioxygenase: NF551_01615; catechol 2,3-dioxygenase: NF551_10290.
3-Hydroxybenzaldehyde => 3-Hydroxybenzoate. 3-Hydroxybenzaldehyde + NAD+ + H2O <=> 3-Hydroxybenzoate + NADH + H+ (R07667, EC 1.2.1.28). Catalysed by benzaldehyde dehydrogenase (NAD): NF551_02345, NF551_14795.
3-Vinylcatechol => 2-Hydroxy-6-oxoocta-2,4,7-trienoate. 3-Vinylcatechol + Oxygen <=> 2-Hydroxy-6-oxoocta-2,4,7-trienoate (R05404, EC 1.13.11.2). Catalysed by catechol 2,3-dioxygenase: NF551_01615; catechol 2,3-dioxygenase: NF551_10290.
Phenylpropanoate => cis-3-(Carboxy-ethyl)-3,5-cyclo-hexadiene-1,2-diol. Phenylpropanoate + Oxygen + NADH + H+ <=> cis-3-(Carboxy-ethyl)-3,5-cyclo-hexadiene-1,2-diol + NAD+ (R06782, EC 1.14.12.19). Catalysed by 3-phenylpropionate/trans-cinnamate dioxygenase ferredoxin reductase component: NF551_14465, NF551_15035; 3-phenylpropionate/trans-cinnamate dioxygenase ferredoxin component: NF551_14470.
1-Hydroxymethylnaphthalene => 1-Naphthaldehyde. 1-Hydroxymethylnaphthalene + NAD+ <=> 1-Naphthaldehyde + NADH + H+ (R06917, EC 1.1.1.1). Catalysed by S-(hydroxymethyl)glutathione dehydrogenase / alcohol dehydrogenase: NF551_03745; alcohol dehydrogenase, propanol-preferring: NF551_02110, adhP (NF551_13310), NF551_14515.
(2-Naphthyl)methanol => 2-Naphthaldehyde. (2-Naphthyl)methanol + NAD+ <=> 2-Naphthaldehyde + NADH + H+ (R06927, EC 1.1.1.1). Catalysed by S-(hydroxymethyl)glutathione dehydrogenase / alcohol dehydrogenase: NF551_03745; alcohol dehydrogenase, propanol-preferring: NF551_02110, adhP, NF551_14515.
